1834196.0 (lanl/friendlyNets): genome-scale metabolic model of Lachnoclostridium sp. YL32
File 1834196.0.xml in the GitHub repository lanl/friendlyNets.

The model has 1262 reactions, 1188 metabolites and 1209 genes. Metabolites by compartment: cytosol 1063, extracellular space 125.
The model file names no subsystems; reactions are grouped by the subsystem or pathway that their identifiers have in BiGG, VMH, KEGG or MetaCyc, so a group may be only a fragment of its pathway.

Subsystems (reactions, genes):
- Reactions with no subsystem: 258, 272
- Transport: 137, 282
- Exchange and demand reactions: 128, 0
- Purine metabolism: 71, 82
- Pyrimidine metabolism: 58, 56
- Porphyrin and chlorophyll metabolism: 30, 24
- Fatty acid biosynthesis: 24, 28
- Glycine, serine and threonine metabolism: 24, 41
- Pentose and glucuronate interconversions: 22, 37
- Arginine and proline metabolism: 19, 21
- Phenylalanine, tyrosine and tryptophan biosynthesis: 19, 18
- Cysteine and methionine metabolism: 17, 21
- Nicotinate and nicotinamide metabolism: 16, 17
- Pentose phosphate pathway: 16, 48
- Glycolysis / Gluconeogenesis: 15, 30
- Alanine, aspartate and glutamate metabolism: 15, 28
- Amino sugar and nucleotide sugar metabolism: 15, 20
- Lysine biosynthesis: 14, 19
- Galactose metabolism: 14, 31
- Fructose and mannose metabolism: 13, 15
- Terpenoid backbone biosynthesis: 13, 7
- Starch and sucrose metabolism: 12, 19
- Pantothenate and CoA biosynthesis: 12, 15
- Fatty acid elongation: 12, 4
- Fatty Acid Degradation: 11, 6
- Ubiquinone and other terpenoid-quinone biosynthesis: 11, 7
- Glyoxylate and dicarboxylate metabolism: 10, 13
- Histidine metabolism: 10, 10
- One carbon pool by folate: 10, 11
- Valine, leucine and isoleucine biosynthesis: 10, 12
- Pyruvate metabolism: 10, 16
- biotin biosynthesis I: 10, 6
- Riboflavin metabolism: 9, 5
- Thiamine metabolism: 9, 9
- Vitamin B6 metabolism: 8, 9
- Propanoate metabolism: 8, 22
- Peptidoglycan biosynthesis: 7, 5
- Streptomycin biosynthesis: 7, 11
- Valine, leucine and isoleucine degradation: 7, 8
- Citrate cycle (TCA cycle): 6, 7
- Ascorbate and aldarate metabolism: 6, 5
- Inositol phosphate metabolism: 6, 6
- Lipopolysaccharide biosynthesis: 6, 7
- Biotin metabolism: 6, 1
- Methane metabolism: 5, 11
- Nitrogen metabolism: 5, 3
- Glycerophospholipid metabolism: 5, 4
- molybdenum cofactor biosynthesis: 5, 6
- Lysine degradation: 4, 4
- Glycerolipid metabolism: 4, 12
- Folate biosynthesis: 4, 5
- Butanoate metabolism: 4, 14
- Phenylalanine metabolism: 3, 17
- Carbon fixation in photosynthetic organisms: 3, 19
- D-Alanine metabolism: 3, 4
- Sulfur metabolism: 3, 4
- ubiquinol-8 biosynthesis (eukaryotic): 3, 0
- glycine biosynthesis II: 3, 0
- mevalonate pathway III (archaea): 3, 0
- Benzoate degradation: 2, 5
- Taurine and hypotaurine metabolism: 2, 2
- Synthesis and degradation of ketone bodies: 2, 1
- Tyrosine metabolism: 2, 2
- Lipoic acid metabolism: 2, 1
- fructoselysine and psicoselysine degradation: 2, 3
- D-Glutamine and D-glutamate metabolism: 2, 3
- adenosylcobalamin biosynthesis II (aerobic): 2, 2
- long-chain fatty acid activation: 2, 8
- superpathway of fucose and rhamnose degradation: 2, 3
- superpathway of chorismate metabolism: 2, 0
- Biosynthesis of siderophore group nonribosomal peptides: 1, 1
- S-adenosyl-L-methionine cycle I: 1, 1
- (aminomethyl)phosphonate degradation: 1, 2
- D-arabinose degradation II: 1, 1
- 2-deoxy-D-glucose 6-phosphate degradation: 1, 5
- L-lysine biosynthesis I: 1, 3
- glycerol degradation I: 1, 1
- citrate lyase activation: 1, 1
- superoxide radicals degradation: 1, 1
- choline-O-sulfate degradation: 1, 1
- rubber biosynthesis: 1, 2
- glycerol degradation V: 1, 8
- Glutathione metabolism: 1, 4
- heterolactic fermentation: 1, 1
- ATP biosynthesis: 1, 7
- ophiobolin F biosynthesis: 1, 1
- aerobic respiration I (cytochrome c): 1, 1
- Selenocompound metabolism: 1, 1
- Carbon fixation pathways in prokaryotes: 1, 1
- L-ascorbate degradation I (bacterial, anaerobic): 1, 3
- 9-decynoate biosynthesis: 1, 3
- sedoheptulose bisphosphate bypass: 1, 3
- pentose phosphate pathway (oxidative branch) I: 1, 1
- Xylene degradation: 1, 2
- thiamine diphosphate biosynthesis I (E. coli): 1, 2
- base-degraded thiamine salvage: 1, 1
- cytidylyl molybdenum cofactor biosynthesis: 1, 1
- prenylated FMNH2 biosynthesis: 1, 2
- reductive acetyl coenzyme A pathway I (homoacetogenic bacteria): 1, 1
- pyruvate fermentation to acetate and lactate I: 1, 2
- S-methyl-5'-thioadenosine degradation III: 1, 1
- methylerythritol phosphate pathway I: 1, 1
- glycogen degradation I: 1, 2
- Tryptophan metabolism: 1, 0
- L-lysine degradation VII: 1, 0
- poly(ribitol phosphate) wall teichoic acid biosynthesis I (B. subtilis): 1, 0
- enterobacterial common antigen biosynthesis: 1, 0
- trehalose biosynthesis I: 1, 0
- pyridoxal 5'-phosphate biosynthesis II: 1, 0
- L-histidine degradation V: 1, 0
- mixed acid fermentation: 1, 0
- assimilatory sulfate reduction II: 1, 0

Biomass reaction biomass: 0.0251172 Phosphatidylglycerol dioctadecanoyl + 0.00309563 Stearoyllipoteichoic acid (n=24), linked, unsubstituted + 0.00309563 Stearoyllipoteichoic acid (n=24), linked, glucose substituted + 0.0251172 Stearoylcardiolipin (B. subtilis) + 0.00309563 Stearoyllipoteichoic acid (n=24), linked, N-acetyl-D-glucosamine + 0.00309563 tcam + 0.00719528 Ca2+ + 0.00309563 Stearoyllipoteichoic acid (n=24), linked, D-alanine substituted + 0.00719528 Cl- + 0.0116907 dGTP + 0.00719528 S-Adenosyl-L-methionine + 0.409331 Glycine + 0.176189 L-Phenylalanine + RNA transcription + Protein biosynthesis + 0.00719528 Siroheme + 0.161028 L-Proline + 0.00719528 Calomide + 0.00719528 Mn2+ + 0.00719528 Tetrahydrofolate + 0.00719528 FAD + 0.0544956 L-Tryptophan + 0.0151845 TTP + 0.0424026 GTP + 0.00309563 glycerol teichoic acid (n=45), linked, unsubstituted + 0.11104 L-Tyrosine + 0.186842 L-Threonine + 0.267561 L-Alanine + 0.00719528 Sulfate + 0.0261242 CTP + 0.261005 L-Glutamine + 0.0251172 phosphatidylethanolamine dioctadecanoyl + 41.2914 ATP + 0.00719528 NADP + 0.056954 L-Cysteine + 0.00719528 Fe2+ + 0.00719528 BIOT + 0.193398 L-Arginine + 0.00719528 Heme + 0.00719528 Putrescine + 0.34746 L-Leucine + 0.00719528 UDP-N-acetylglucosamine + 0.00719528 CoA + 0.00719528 ACP + 0.00719528 Spermidine + 0.148326 L-Aspartate + 0.00719528 TPP + 0.00309563 glycerol teichoic acid (n=45), linked, D-ala substituted + 0.00719528 Mg + 0.00309563 Bactoprenyl diphosphate + 0.00719528 NAD + DNA replication + 0.261005 L-Glutamate + 0.00309563 Peptidoglycan polymer (n subunits) + 0.0151845 dATP + 0.00719528 FMN + 0.00719528 K+ + 0.216753 L-Serine + 0.00719528 GSH + 0.00719528 Zn2+ + 0.00719528 Menaquinone 8 + 0.307716 L-Valine + 0.148326 L-Asparagine + 41.257 H+ + 0.0819482 L-Histidine + 0.113498 L-Methionine + 0.0116907 dCTP + 0.00719528 Riboflavin + 0.270429 L-Isoleucine + 0.0282247 UTP + 0.00719528 5-Methyltetrahydrofolate + 0.00719528 fe3 + 0.323695 L-Lysine + 0.00719528 10-Formyltetrahydrofolate + 0.00309563 glycerol teichoic acid (n=45), linked, glucose substituted + 0.00719528 Ubiquinone-8 + 0.00719528 Co2+ + 0.00719528 Cu2+ + 0.00719528 Pyridoxal phosphate + 0.00719528 2-Demethylmenaquinone 8 => Biomass + 0.00719528 Cobinamide + 41.2498 Phosphate + 0.00719528 apo-ACP + 0.00719528 Dimethylbenzimidazole + 41.257 ADP + 0.0123825 Peptidoglycan polymer (n-1 subunits) + 45.354 H2O + 0.184897 PPi